AGORA2 Salmonella enterica subsp enterica serovar Agona str 13 E 05: Primary amine metabolism
Organism: Salmonella enterica subsp enterica serovar Agona str 13 E 05
3 reactions and 3 genes.

reaction | equation | compartment | EC | gene rule | PMID
OPMNHL: Octopamine hydro-lyase (deaminating) | p-Hydroxyphenylethanolamine ⇌ (4-hydroxyphenyl)acetaldehyde + Ammonium | cytosol | - | SA13_RS27660 or WP_001530644.1 | -
FTMAORi: NADH:trimethylamine-N-oxide oxidoreductase, irreversible | FAD + H2O + trimethylamine → FADH2 + H+ + Trimethylamine N-oxide | cytosol | - | SA13_RS26740 | -
NTMAORi: NADH:trimethylamine-N-oxide oxidorductase, irreversible | 2 H+ + NADH + Trimethylamine N-oxide → H2O + NAD+ + trimethylamine | cytosol | - | SA13_RS26740 | -